1950478.0 (lanl/friendlyNets): Cysteine and methionine metabolism
Organism: Bacteroidales bacterium UBA3290
11 reactions and 12 genes.
The model file names no subsystems; reactions are grouped by the subsystem or pathway that their identifiers have in BiGG, VMH, KEGG or MetaCyc, so a group may be only a fragment of its pathway.

reaction | equation | compartment | EC | gene rule | PMID
rxn00423_c0: acetyl-CoA:L-serine O-acetyltransferase | Acetyl-CoA + L-Serine → CoA + O-Acetyl-L-serine | cytosol | 2.3.1.30 | MDA3822927.1 | -
rxn00649_c0: O3-acetyl-L-serine:hydrogen-sulfide 2-amino-2-carboxyethyltransferase | H2S + O-Acetyl-L-serine → Acetate + L-Cysteine | cytosol | 2.5.1.47, 2.5.1.65 | MDA3822926.1 | -
rxn00566_c0: L-Cysteine hydrogen-sulfide-lyase (deaminating; pyruvate-forming) | H2O + L-Cysteine → NH3 + Pyruvate + H+ + H2S | cytosol | 4.1.99.1, 4.4.1.1, 4.4.1.28 | MDA3823041.1 | -
rxn00647_c0: L-Cysteine:2-oxoglutarate aminotransferase | 2-Oxoglutarate + L-Cysteine ⇌ Mercaptopyruvate + L-Glutamate | cytosol | 2.6.1.1, 2.6.1.3 | MDA3822696.1 or MDA3823045.1 | -
rxn15091_c0: L-cysteine:2-oxoglutarate aminotransferase | 2-Oxoglutarate + L-Cysteine → D-Glutamate + Mercaptopyruvate | cytosol | 2.6.1.1 | - | -
rxn01022_c0: S-methyl-5'-thioadenosine:phosphate S-methyl-5-thio-alpha-D-ribosyl-transferase | 5-Methylthioadenosine + Phosphate ⇌ methylthioribose-1-phosphate + Adenine | cytosol | 2.4.2.28 | MDA3821958.1 | -
rxn00141_c0: S-Adenosyl-L-homocysteine hydrolase | S-Adenosyl-homocysteine + H2O ⇌ Homocysteine + Adenosine | cytosol | 3.3.1.1 | MDA3823393.1 | -
rxn00693_c0: 5-Methyltetrahydrofolate:L-homocysteine S-methyltransferase | Homocysteine + 5-Methyltetrahydrofolate ⇌ L-Methionine + Tetrahydrofolate | cytosol | 2.1.1.13 | MDA3821575.1 or MDA3823443.1 or MDA3821531.1 | -
rxn06077_c0: L-methionine:oxidized-thioredoxin S-oxidoreductase | L-Methionine + H2O + trdox ⇌ L-Methionine S-oxide + trdrd | cytosol | 1.8.4.13, 1.8.4.14 | MDA3823161.1 | -
rxn00126_c0: ATP:L-methionine S-adenosyltransferase | H2O + ATP + L-Methionine → Phosphate + PPi + S-Adenosyl-L-methionine + H+ | cytosol | 2.5.1.6 | - | -
rxn01304_c0: Succinyl-CoA:L-homoserine O-succinyltransferase | L-Homoserine + Succinyl-CoA → O-Succinyl-L-homoserine + CoA | cytosol | 2.3.1.46 | MDA3824215.1 | -